One subsystem of Veillonella_7 (cgj-tang/MAMBO_MCMC_run), a genome-scale metabolic model of an organism or community that the file does not name: 3 reactions and 3 genes.
The model file names no subsystems; reactions are grouped by the subsystem or pathway that their identifiers have in BiGG, VMH, KEGG or MetaCyc, so a group may be only a fragment of its pathway.

1. L-Glutamate racemase, EC 5.1.1.3
   L-Glutamate ⇌ D-Glutamate  (cytosol_0)
   Genes: kb|g.2971.peg.1290

2. UDP-N-acetylmuramoyl-L-alanine:D-glutamate ligase(ADP-forming), EC 6.3.2.9
   ATP + D-Glutamate + UDP-N-acetylmuramoyl-L-alanine → ADP + Phosphate + H+ + UDP-N-acetylmuramoyl-L-alanyl-D-glutamate  (cytosol_0)
   Genes: kb|g.2971.peg.486

3. UDP-N-acetylmuramate:L-alanine ligase (ADP-forming), EC 6.3.2.8
   ATP + L-Alanine + UDP-MurNAc → ADP + Phosphate + H+ + UDP-N-acetylmuramoyl-L-alanine  (cytosol_0)
   Genes: kb|g.2971.peg.775

Genes: kb|g.2971.peg.1290, kb|g.2971.peg.775, kb|g.2971.peg.486

Subsystem: D-Glutamine and D-glutamate metabolism